AGORA2 Blautia torques ERR2221189: Vitamin B6 metabolism
Organism: Blautia torques ERR2221189
7 reactions and 4 genes.

1. Erythrose 4-phosphate dehydrogenase (E4PD), EC 1.2.1.72
   D-Erythrose 4-phosphate + H2O + NAD+ <=> 4-Phospho-D-erythronate + 2 H+ + NADH  (cytosol)
   Genes: ERR2221189.contigs.RAST.CDS.1648

2. Pyridoxine biosynthesis glutamine amidotransferase (PLPS), EC 2.4.2.-
   Glyceraldehyde 3-phosphate + L-glutamine + D-ribulose 5-phosphate(2-) => L-glutamate + 3 H2O + H+ + phosphate + Pyridoxal 5-phosphate  (cytosol)

3. O-Phospho-4-hydroxy-L-threonine:2-oxoglutarate aminotransferase (OHPBAT), EC 2.6.1.52
   L-glutamate + 2-Oxo-3-hydroxy-4-phosphobutanoate <=> 2-Oxoglutarate + O-Phospho-4-hydroxy-L-threonine  (cytosol)
   Genes: ERR2221189.contigs.RAST.CDS.781

4. 4-Hydroxy-L-threonine synthase (4HTHRS), EC 4.2.3.1
   H2O + O-Phospho-4-hydroxy-L-threonine => 4-Hydroxy-L-threonine + phosphate  (cytosol)
   Genes: ERR2221189.contigs.RAST.CDS.1853

5. Pyridoxamine Kinase (PYDAMK), EC 2.7.1.35
   ATP + Pyridoxamine => ADP + H+ + Pyridoxamine 5-phosphate  (cytosol)
   Genes: ERR2221189.contigs.RAST.CDS.1102

6. Pyridoxal Kinase (PYDXK), EC 2.7.1.35
   ATP + Pyridoxal => ADP + H+ + Pyridoxal 5-phosphate  (cytosol)
   Genes: ERR2221189.contigs.RAST.CDS.1102

7. Pyridoxine Kinase (PYDXNK), EC 2.7.1.35
   ATP + Pyridoxine => ADP + H+ + Pyridoxine 5-phosphate  (cytosol)
   Genes: ERR2221189.contigs.RAST.CDS.1102

Genes: ERR2221189.contigs.RAST.CDS.1853, ERR2221189.contigs.RAST.CDS.1648, ERR2221189.contigs.RAST.CDS.781, ERR2221189.contigs.RAST.CDS.1102